515619.6 (emmamglass/Bacterial_Pathogens_GENRE_Database): Inositol phosphate metabolism
Organism: Agathobacter rectalis ATCC 33656
4 reactions and 3 genes.
The model file names no subsystems; reactions are grouped by the subsystem or pathway that their identifiers have in BiGG, VMH, KEGG or MetaCyc, so a group may be only a fragment of its pathway.
Gene identifiers with a prefix, such as ere:EUBREC_2883, appear to be sequence matches in KEGG and can belong to other species.

1. scyllo-inositol:NADP+ oxidoreductase, EC 1.1.1.-, 1.1.1.371
   scyllo-Inositol + NADP <=> 2-Inosose + NADPH + H+  (cytosol)
   Genes: ere:EUBREC_2883 or ecas:ECBG_02535

2. 2,4,6/3,5-Pentahydroxycyclohexanone hydro-lyase, EC 4.2.1.44
   2-Inosose => DKDI + H2O  (cytosol)
   Genes: tpi:TREPR_0396

3. CDPdiacylglycerol:myo-inositol 3-phosphatidyltransferase, EC 2.7.8.11
   L-Inositol + CDP-diacylglycerol <=> 1-Phosphatidyl-myo-inositol + CMP + H+  (cytosol)

4. 1-Phosphatidyl-D-myo-inositol inositolphosphohydrolase, EC 3.1.4.3, 4.6.1.13
   H2O + 1-Phosphatidyl-myo-inositol <=> Inositol 1-phosphate + H+ + 1,2-Diacyl-sn-glycerol  (cytosol)

Genes: ere:EUBREC_2883, ecas:ECBG_02535, tpi:TREPR_0396